AGORA2 Klebsiella oxytoca 11492 1: Exchange/demand reaction
Organism: Klebsiella oxytoca 11492 1
231 reactions and 106 genes.
Reactions are grouped by the subsystem they have in other AGORA2 strains.

- ATP + H2O -> ADP + H+ + phosphate in the cytoplasm. Demand for ATP, Cytosolic, no gene assigned.
- -> DNA replication in the cytoplasm. DNA replication, encoded by O3W_RS0124555 and O3W_RS0106850 and O3W_RS0117515 and (O3W_RS0116380 or O3W_RS0107035) and unknown genes and O3W_RS0100660 and O3W_RS0103585 and unknown genes and (O3W_RS0128445 or O3W_RS0111715 or O3W_RS0106575) and O3W_RS0117920 and unknown gene and O3W_RS0123315 and O3W_RS0106880 and O3W_RS0103590 and O3W_RS0112695 and O3W_RS0114195 and O3W_RS0102845 and O3W_RS0109325 and O3W_RS0103575.
- -> Protein biosynthesis in the cytoplasm. Protein biosynthesis, encoded by O3W_RS0119990 and O3W_RS0119860 and O3W_RS0121220 and O3W_RS0119945 and O3W_RS0126445 and O3W_RS0124210 and unknown gene and O3W_RS0119975 and O3W_RS0107515 and O3W_RS0115220 and O3W_RS0119615 and unknown gene and O3W_RS0118745 and O3W_RS0119970 and O3W_RS0119915 and O3W_RS0115225 and O3W_RS0121230 and O3W_RS0119955 and O3W_RS0103135 and O3W_RS0100685 and O3W_RS0110380 and O3W_RS0102765 and (O3W_RS0114110 or O3W_RS0124560) and (O3W_RS0114580 or O3W_RS0124820) and O3W_RS0119995 and O3W_RS0119980 and O3W_RS0110335 and O3W_RS0126635 and (O3W_RS0104655 or O3W_RS0128870) and O3W_RS0115235 and O3W_RS0122115 and O3W_RS0119905 and O3W_RS0115245 and unknown gene and O3W_RS0114440 and O3W_RS0119940 and O3W_RS0103140 and O3W_RS0107030 and O3W_RS0109785 and O3W_RS0126730 and O3W_RS0119930 and (O3W_RS31750 or O3W_RS0119920) and O3W_RS0120015 and O3W_RS0109800 and O3W_RS0107710 and O3W_RS0119950 and O3W_RS0119960 and O3W_RS0119985 and O3W_RS0124215 and O3W_RS0119895 and O3W_RS31320 and O3W_RS0120010 and O3W_RS0120020 and O3W_RS0123370 and O3W_RS0129850 and O3W_RS0115230 and O3W_RS0118755 and O3W_RS0119910 and O3W_RS0126450 and O3W_RS0103935 and O3W_RS0121215 and O3W_RS0120005 and O3W_RS0108150 and O3W_RS0125745 and unknown gene and O3W_RS0117685 and O3W_RS0126630 and O3W_RS0119965 and O3W_RS0122875 and O3W_RS0120030 and O3W_RS0100585 and O3W_RS0120000 and O3W_RS0119935 and O3W_RS0103940 and O3W_RS0120025 and O3W_RS0117695 and O3W_RS0118750.
- -> RNA transcription in the cytoplasm. RNA transcription, encoded by O3W_RS0122615 and O3W_RS0119900 and O3W_RS0118735 and O3W_RS0106965 and O3W_RS0107040 and O3W_RS0118740 and unknown gene and O3W_RS0111355 and unknown gene and O3W_RS0109795 and O3W_RS0103595 and O3W_RS0126710 and unknown gene.
Boundary reactions, cytoplasm, leaves the system: 4-Hydroxy-benzyl alcohol; 5-deoxyribose; 5-Methylthio-D-ribose; S-Adenosyl-4-methylthio-2-oxobutanoate; Hydroquinone; Sodium; Biotin; 5-Deoxyadenosine; [ThiS protein].
Boundary reactions, cytoplasm, both ways: 4,5-dihydroxy-2,3-pentanedione; Produced biomass; Peptidoglycan polymer (n-1 subunits); Sulfur; Thiocarboxy-[ThiS protein].
Boundary reactions, extracellular, both ways: (S)-propane-1,2-diol; 1,5-Diaminopentane; 2-Dehydro-3-deoxy-D-gluconate; 2-Demethylmenaquinone 8; 2-Hydroxyphenylacetate; (3,4-dihydroxyphenyl)acetate; L-dopa; 3-Hydroxyphenylacetate; 5-Aminosalicylic Acid (Mesalamine); 5-Fluorouracil; 7-Aminoclonazepam; L-cysteate(1-); Acetate; N-Acetyl-5-Aminosalicylic Acid; Acetaldehyde; N-acetyl-D-glucosamine; N-Acetylisoniazid; (R)-Acetoin; Adenosine; Adenosylcobalamin; 2-Oxoglutarate; D-alanine; L-alanine; L-alanyl-L-aspartate; L-alanyl-L-glutamine; L-alanyl-L-glutamate; L-alanylglycine; L-alanyl-L-histidine; L-alanyl-L-leucine; L-alanyl-L-threonine; Allantoin; 7-Amino Nitrozepam; L-arabinose; Arbutin; L-arginine; arsenite; arsenate; L-aspartate; R R 2 3 Butanediol; butanesulfonate; calcium(2+); Cob(I)alamin; Cob(II)alamin; Cadmium; cellobiose; L-cysteinylglycine; Chloramphenicol; Choline; Citrate; Chloride; Carbon dioxide; Co2+; cytosine; Cu2+; Cyanate; Cytidine; Clonazepam; 2-deoxyadenosine; Deoxycytidine; laurate; Gemcitabine; 2,2-Difluorodeoxyuridine; Deoxyguanosine; 2,3-dihydroxicinnamic acid; 3-(2,3-Dihydroxyphenyl)propanoate; Diacetyl; Deoxyinosine; Dimethyl sulfide; Dimethyl sulfoxide; Dopamine; 2-deoxy-D-ribose; Deoxyuridine; Ethanolamine; ethanesulfonate; Ethanol; 5-Fluorocytosine; Fe2+; Fe3+; Ferrichrome; Formate; D-Fructose; L-Fucose 1-phosphate; L-fucose; Fumarate; D-Glucose 6-phosphate; D-Galactose; D-Galactarate; D-Galactonate; galactitol; D-Galacturonate; D-Glucosamine; glycolaldehyde; D-glucose; D-gluconate; D-glucarate(2-); D-glucuronate; L-glutamine; L-glutamate; Glycine; Glycyl-L-asparagine; Glycyl-L-aspartate; glycine betaine; Glycerol; Glycerol 3-phosphate; Gly-Cys; Glycyl-L-glutamine; Glycyl-L-glutamate; Glycylleucine; Glycyl-L-methionine; Glycylphenylalanine; Glycylproline; Glycyl-L-tyrosine; Guanosine; proton; Hydrogen; Water; Hexadecanoate (n-C16:0); hexanesulfonate; Hg2+; L-histidine; Hypoxanthine; L-isoleucine; Indole; myo-inositol; Inosine; Isethionic acid; Isoniazid; potassium; D-lactate; L-lactate; Lactulose; Lactose; L-leucine; L-lysine; L-malate; Maltose; Maltohexaose; maltotriose; D-Mannose; D-Mannose 6-phosphate; mannotriose (beta-1,4); Melibiose; methanol; D-Methionine; L-methionine; L-methionyl-L-alanine; L-methionine-R-sulfoxide; L-Methionine Sulfoxide; magnesium; Mn2+.
Boundary reactions, extracellular, both ways: D-Mannitol; 3-(n-Morpholino)Propanesulfonic Acid; Menaquinone 8; methanesulfonate; Sodium; Nitrosochloramphenicol; Ammonium; nickel; NMN; Nitrite; Nitrate; Nitrazepam, Benzalin, Neozepam; O2; octadecanoate (n-C18:0); Ornithine; oxalate(2-); phenylacetate; Lead; p-Cresol; L-phenylalanine; Protoheme; hydrogenphosphate; Pimelate; (R)-Pantothenate; Diphosphate; Phenylpropanoate; L-proline; Putrescine; R406; R788 (Fostamatinib); Raffinose; D-ribose; L-Rhamnose; Salicin; D-glucitol; selenate; selenite; D-serine; L-serine; Siroheme; sulfate; Spermidine; Stachyose; Succinate; Sucrose; sulfoacetate; Taurine; Thiamin; Thymidine; trimethylamine; Trehalose; L-tryptophan; thiosulfate(2-); tetradecanoate (n-C14:0); L-tyrosine; uracil; Urea; Uridine; L-valine; Xanthine; xanthosine; aldehydo-D-xylose; Zinc.